Pathway: Carbapenem biosynthesis - Clostridium botulinum B Eklund 17B (NRP)
KEGG pathway cbk00332
Organism: Clostridium botulinum B Eklund 17B (NRP) (Prokaryotes > Bacteria > Clostridia > Clostridium)
Genes are placed on KEGG's reference pathway by orthology. The organism may not use every step.
Class: Metabolism > Biosynthesis of other secondary metabolites

Reactions:
* L-Glutamate => L-Glutamyl 5-phosphate. ATP + L-Glutamate <=> ADP + L-Glutamyl 5-phosphate (R00239, EC 2.7.2.11). Catalysed by glutamate 5-kinase: proB (CLL_A0062).
* L-Glutamyl 5-phosphate => L-Glutamate 5-semialdehyde. L-Glutamate 5-semialdehyde + Orthophosphate + NADP+ <=> L-Glutamyl 5-phosphate + NADPH + H+ (R03313, EC 1.2.1.41). Catalysed by glutamate-5-semialdehyde dehydrogenase: proA (CLL_A0063).
